A KEGG organism pathway
Organism: Xenorhabdus nematophila AN6/1 (Prokaryotes > Bacteria > Enterobacteria > Xenorhabdus)
Genes are placed on KEGG's reference pathway by orthology. The organism may not use every step.

Reactions
* OPC8-CoA => trans-2-Enoyl-OPC8-CoA. OPC8-CoA + FAD <=> trans-2-Enoyl-OPC8-CoA + FADH2 (R07888, EC 1.3.3.6). Catalysed by acyl-CoA oxidase: XNC2_0640.
* 3-Oxo-OPC8-CoA => OPC6-CoA. OPC6-CoA + Acetyl-CoA <=> CoA + 3-Oxo-OPC8-CoA (R07891, EC 2.3.1.16). Catalysed by acetyl-CoA acyltransferase: fadA (XNC2_3730), fadI (XNC2_3074).
* OPC6-CoA => trans-2-Enoyl-OPC6-CoA. OPC6-CoA + FAD <=> trans-2-Enoyl-OPC6-CoA + FADH2 (R07892, EC 1.3.3.6). Catalysed by acyl-CoA oxidase: XNC2_0640.
* 3-Oxo-OPC6-CoA => OPC4-CoA. OPC4-CoA + Acetyl-CoA <=> CoA + 3-Oxo-OPC6-CoA (R07895, EC 2.3.1.16). Catalysed by acetyl-CoA acyltransferase: fadA, fadI.
* OPC4-CoA => trans-2-Enoyl-OPC4-CoA. OPC4-CoA + FAD <=> trans-2-Enoyl-OPC4-CoA + FADH2 (R07896, EC 1.3.3.6). Catalysed by acyl-CoA oxidase: XNC2_0640.
* 3-Oxo-OPC4-CoA => (+)-7-Isojasmonic acid CoA. (+)-7-Isojasmonic acid CoA + Acetyl-CoA <=> CoA + 3-Oxo-OPC4-CoA (R07899, EC 2.3.1.16). Catalysed by acetyl-CoA acyltransferase: fadA, fadI.

This pathway is alpha-Linolenic acid metabolism - Xenorhabdus nematophila AN6/1.
KEGG pathway xnm00592
Class: Metabolism > Lipid metabolism
